AGORA2 Streptococcus agalactiae FSL S3 608: Galactose metabolism
Organism: Streptococcus agalactiae FSL S3 608
8 reactions and 10 genes.

reaction | equation | compartment | EC | gene rule | PMID
6PGALSZ2i: 6-phospho-beta-galactosidase | Water + Lactose 6-phosphate <=> 6-Phospho-D-galactose + beta D-glucose | cytosol | 3.2.1.85 | SAG0017_RS0103670 | -
GAL6PI: galactose-6-phosphate isomerase | 6-Phospho-D-galactose <=> D-Tagatose 6-phosphate | cytosol | 5.3.1.26 | (SAG0017_RS0103700 or SAG0017_RS0107425) or (SAG0017_RS0103695 or SAG0017_RS0107420) | -
GALK: Galactokinase | ATP + D-Galactose => ADP + D-galactopyranose 1-phosphate + proton | cytosol | 2.7.1.6 | - | -
GALT: Galactose-1-Phosphate Uridylyltransferase | D-galactopyranose 1-phosphate + proton + UTP <=> Diphosphate + UDP-D-galactose(2-) | cytosol | 2.7.7.10, 2.7.7.64 | SAG0017_RS0106925 | -
UDPG4E: UDPglucose 4-Epimerase | UDPglucose <=> UDP-D-galactose(2-) | cytosol | 5.1.3.2 | SAG0017_RS0107385 | -
UGLT: UDPglucose-Hexose-1-Phosphate Uridylyltransferase | D-galactopyranose 1-phosphate + UDPglucose <=> D-Glucose 1-phosphate + UDP-D-galactose(2-) | cytosol | 2.7.7.12 | - | -
GALU: UTP-Glucose-1-Phosphate Uridylyltransferase | D-Glucose 1-phosphate + proton + UTP <=> Diphosphate + UDPglucose | cytosol | 2.7.7.9 | SAG0017_RS0104950 | -
TGBPA: Tagatose-bisphosphate aldolase | D-Tagatose 1,6-biphosphate <=> Dihydroxyacetone phosphate + Glyceraldehyde 3-phosphate | cytosol | 4.1.2.40 | SAG0017_RS0103685 or SAG0017_RS0107410 | -

Genes: SAG0017_RS0103670, SAG0017_RS0103700, SAG0017_RS0107425, SAG0017_RS0103695, SAG0017_RS0107420, SAG0017_RS0106925, SAG0017_RS0104950, SAG0017_RS0103685, SAG0017_RS0107410, SAG0017_RS0107385